Vitamin B12 metabolism in Salmonella enterica subsp enterica serovar Enteritidis str CDC 2010K 0895
Subsystem of AGORA2 Salmonella enterica subsp enterica serovar Enteritidis str CDC 2010K 0895, a genome-scale metabolic model of Salmonella enterica subsp enterica serovar Enteritidis str CDC 2010K 0895, version 2.01. It holds 36 reactions and 28 genes.

1. Cobinamide adenyltransferase (CBIAT), EC 2.5.1.17
   ATP + Cobinamide + H+ ⇌ Adenosyl cobinamide + triphosphate(5-)  (cytosol)
   Genes: SEEE0895_RS43405

2. Adenosyl cobinamide kinase (ADOCBIK), EC 2.7.1.156
   Adenosyl cobinamide + ATP → Adenosyl cobinamide phosphate + ADP + H+  (cytosol)
   Genes: SEEE0895_RS38985

3. Adenosyl cobinamide phosphate guanyltransferase (ACBIPGT), EC 2.7.1.156
   Adenosyl cobinamide phosphate + GTP + H+ → Adenosine-GDP-cobinamide + Diphosphate  (cytosol)
   Genes: 885384.3.3178_35.peg

4. Adenosylcobalamin 5-phosphate synthase (ADOCBLS), EC 3.1.3.73
   Adenosine-GDP-cobinamide + N1-(alpha-D-ribosyl)-5,6-dimethylbenzimidazole → Adenosylcobalamin + GMP + H+  (cytosol)
   Genes: 885384.3.3179_37.peg

5. Adenosyl cobinamide kinase (GTP) (ADOCBIK2), EC 2.7.1.156
   Adenosyl cobinamide + GTP → Adenosyl cobinamide phosphate + GDP + H+  (cytosol)
   Genes: SEEE0895_RS38985

6. NADH cobIIalamin oxidoreductase (CBL2D), EC 1.16.1.4
   2 Cob(I)alamin + H+ + NAD+ ⇌ 2 Cob(II)alamin + NADH  (cytosol)
   Genes: SEEE0895_RS38810

7. precorrin-3B C17-methyltransferase (CPC3MT), EC 2.1.1.131
   S-Adenosyl-L-methionine + cobalt-precorrin 3 → S-Adenosyl-L-homocysteine + cobalt-precorrin 4  (cytosol)
   Genes: 885384.3.3168_9.peg or 885384.3.3169_9.peg

8. S adenosyl L methionine precorrin 1 C methyltransferase (P1CM)
   S-Adenosyl-L-methionine + Precorrin 1 ⇌ S-Adenosyl-L-homocysteine + dihydrosirohydrochlorin  (cytosol)
   Genes: SEEE0895_RS42410

9. S adenosyl L methionine uroporphyrinogen III C methyltransferase (UPP3MT3)
   S-Adenosyl-L-methionine + Uroporphyrinogen III ⇌ S-Adenosyl-L-homocysteine + H+ + Precorrin 1  (cytosol)
   Genes: SEEE0895_RS42410

10. precorrin-2 C20-methyltransferase (PC20M), EC 2.1.1.130
   S-Adenosyl-L-methionine + dihydrosirohydrochlorin → S-Adenosyl-L-homocysteine + H+ + Precorrin 3 A  (cytosol)
   Genes: 885384.3.3172.peg

11. sirohydrochlorin dehydrogenase (NAD) (SHCHD2), EC 1.3.1.76, 2.1.1.107
   dihydrosirohydrochlorin + NAD+ → H+ + NADH + sirohydrochlorin  (cytosol)
   Genes: 885384.3.3921_1_2.peg or 885384.3.3921_1_2.peg

12. sirohydrochlorin cobaltochelatase, irreversible (SHCHCC2), EC 4.99.1.3
   Co2+ + sirohydrochlorin → cobalt-precorrin 2 + H+  (cytosol)
   Genes: 885384.3.3171_3.peg

13. sirohydrochlorin ferrochelatase (SHCHF), EC 2.1.1.107, 1.3.1.76, 4.99.1.4
   Fe2+ + sirohydrochlorin → 3 H+ + Siroheme  (cytosol)
   Genes: SEEE0895_RS42410 or SEEE0895_RS38950

14. precorrin-4 C11-methyltransferase (CPC4MT), EC 2.1.1.133
   S-Adenosyl-L-methionine + cobalt-precorrin 4 → S-Adenosyl-L-homocysteine + cobalt-precorrin 5 + H+  (cytosol)

15. precorrin-5 C1-methyltransferase (CPC5MT), EC 2.1.1.-
   S-Adenosyl-L-methionine + cobalt-precorrin 5 + H2O → Acetaldehyde + S-Adenosyl-L-homocysteine + cobalt-precorrin 6 + H+  (cytosol)

16. precorrin-6A reductase (CPC6R), EC 1.3.1.54
   cobalt-precorrin 6 + H+ + NADPH → cobalt-dihydro-precorrin 6 + NADP+  (cytosol)
   Genes: 885384.3.3170_15.peg

17. precorrin-6Y C5,15-methyltransferase (decarboxylating) (CPC6MT), EC 2.1.1.132
   2 S-Adenosyl-L-methionine + cobalt-dihydro-precorrin 6 → 2 S-Adenosyl-L-homocysteine + CO2 + cobalt-precorrin 8 + H+  (cytosol)
   Genes: 885384.3.3165_21.peg

18. precorrin-8X methylmutase (CPC8MM), EC 5.4.1.2
   cobalt-precorrin 8 ⇌ Cobyrinate  (cytosol)
   Genes: 885384.3.3163_24.peg

19. Cob(II)yrinate a,c-diamide synthase (glutamine-hydrolysing) (CYRDAS), EC 6.3.1.-
   2 ATP + Cobyrinate + 2 L-glutamine + H2O → 2 ADP + Cob(II)yrinate a,c diamide + 2 L-glutamate + H+ + Diphosphate  (cytosol)
   Genes: 885384.3.3161_27.peg

20. cob(II)yrinic acid a,c-diamide reductase (CYRDAR), EC 1.16.8.1
   2 Cob(II)yrinate a,c diamide + NADH → 2 Cob(I)yrinate a,c diamide + H+ + NAD+  (cytosol)

21. cob(I)yrinic acid a,c-diamide adenosyltransferase (CYRDAAT), EC 2.5.1.17
   ATP + Cob(I)yrinate a,c diamide + H+ → Adenosyl cobyrinate diamide + triphosphate(5-)  (cytosol)
   Genes: 885384.3.3146_31.peg or 885384.3.4127_31.peg

22. adenosylcobyric acid synthase (glutamine-hydrolysing) (ADCYRS), EC 6.3.5.10
   Adenosyl cobyrinate diamide + 4 ATP + 4 L-glutamine + 4 H2O → adenosyl-cobyric acid + 4 ADP + 4 L-glutamate + 4 H+ + 4 phosphate  (cytosol)
   Genes: 885384.3.3177.peg

23. adenosylcobinamide-phosphate synthase (ADCPS1), EC 6.3.1.10
   adenosyl-cobyric acid + 1-Aminopropan-2-ol + ATP → Adenosyl cobinamide + ADP + H+ + phosphate  (cytosol)
   Genes: 885384.3.3178_35.peg or 885384.3.4697.peg

24. adenosylcobinamide-phosphate synthase (ADCPS2), EC 6.3.1.10
   adenosyl-cobyric acid + D-1-Aminopropan-2-ol O-phosphate + ATP → Adenosyl cobinamide phosphate + ADP + H+ + phosphate  (cytosol)
   Genes: 885384.3.3162_33.peg

25. Precorrin-5 C1-methyltransferase, step 2 (CPC5MT2)
   S-Adenosyl-L-methionine + Cobalt-precorrin-5b → S-Adenosyl-L-homocysteine + cobalt-precorrin 6  (cytosol)
   Genes: 885384.3.3164_13.peg

26. Oxygen Independent coproporphyrinogen-III oxidase (CPPPGO2), EC 1.3.99.22
   2 S-Adenosyl-L-methionine + Coproporphyrinogen III → 2 CO2 + 2 5-Deoxyadenosine + 2 L-methionine + Protoporphyrinogen IX  (cytosol)
   Genes: SEEE0895_RS40085

27. protoporphyrinogen oxidase (anaerobic) (PPPGO3), EC 1.3.3.4
   3 Fumarate + Protoporphyrinogen IX → Protoporphyrin + 3 Succinate  (cytosol)
   Genes: SEEE0895_RS42245

28. L threonine kinase (LTHRK), EC 2.7.1.177
   ATP + L-threonine → ADP + H+ + L-Threonine O-3-phosphate  (cytosol)

29. threonine-phosphate decarboxylase (THRPD), EC 4.1.1.81
   H+ + L-Threonine O-3-phosphate → D-1-Aminopropan-2-ol O-phosphate + CO2  (cytosol)
   Genes: 885384.3.1609.peg

30. precorrin-3B C17-methyltransferase (PC17M), EC 2.1.1.131
   S-Adenosyl-L-methionine + Precorrin 3B → S-Adenosyl-L-homocysteine + 3 H+ + Precorrin 4  (cytosol)
   Genes: 885384.3.3168_9.peg or 885384.3.3169_9.peg

31. precorrin-4 C11-methyltransferase (PC11M), EC 2.1.1.133
   S-Adenosyl-L-methionine + Precorrin 4 → S-Adenosyl-L-homocysteine + H+ + Precorrin 5  (cytosol)
   Genes: 885384.3.3167.peg

32. precorrin-6A reductase (PC6AR), EC 1.3.1.54
   H+ + NADPH + Precorrin 6A → NADP+ + Precorrin 6B  (cytosol)
   Genes: 885384.3.3170_15.peg

33. precorrin-6Y C5,15-methyltransferase (decarboxylating) (PC6YM), EC 2.1.1.132
   2 S-Adenosyl-L-methionine + Precorrin 6B → 2 S-Adenosyl-L-homocysteine + CO2 + 2 H+ + Precorrin 8  (cytosol)
   Genes: 885384.3.3166_17.peg

34. precorrin-8X methylmutase (PC8XM), EC 5.4.1.2
   H+ + Precorrin 8 → Hydrogenobyrinate  (cytosol)
   Genes: 885384.3.3163_24.peg

35. Hydrogenobyrinate  <=> Hydrogenobyrinate a,c diamide (R05224), EC 6.3.5.9, 6.3.5.11
   2 ATP + 2 L-glutamine + H2O + Hydrogenobyrinate → 2 ADP + 2 L-glutamate + H+ + Hydrogenobyrinate a,c diamide + Diphosphate  (cytosol)
   Genes: 885384.3.3161_27.peg

36. alpha-ribazole 5-phosphate phosphatase (RZ5PP), EC 3.1.3.-
   N1-(5-Phospho-alpha-D-ribosyl)-5,6-dimethylbenzimidazole + H2O → phosphate + N1-(alpha-D-ribosyl)-5,6-dimethylbenzimidazole  (cytosol)
   Genes: SEEE0895_RS31615